output_pathwaytools_sf301 (PaulineGHG/aucomana): pyrimidine deoxyribonucleosides degradation
Organism: an organism or community that the file does not name
3 reactions and 3 genes.

reaction | equation | compartment | EC | gene rule | PMID
CYTIDEAM-RXN: cytidine/deoxycytidine deaminase | H+ + 2'-deoxycytidine + H2O → 2'-deoxyuridine + ammonium | cytosol | - | SF2228 | -
URA-PHOSPH-RXN: uridine phosphorylase | 2'-deoxyuridine + phosphate ⇌ 2-deoxy-α-D-ribose 1-phosphate + uracil | cytosol | - | SF3909 | -
THYM-PHOSPH-RXN: thymidine phosphorylase | phosphate + thymidine ⇌ 2-deoxy-α-D-ribose 1-phosphate + thymine | cytosol | - | SF4414 | -